Pathway: Biosynthesis of secondary metabolites - Camellia sinensis (tea plant) (part 4 of 6)
KEGG pathway csin01110
Organism: Camellia sinensis (tea plant) (Eukaryotes > Plants > Eudicots > Tea family)
Genes are placed on KEGG's reference pathway by orthology. The organism may not use every step.

Further reactions
* Caffeate <=> Caffeoyl-CoA. ATP + Caffeate + CoA <=> AMP + Diphosphate + Caffeoyl-CoA (R01943, EC 6.2.1.12). Catalysed by 4-coumarate--CoA ligase: 114257011, 114273413, 114280551, ACOS5, 114304171, 114304798, 114311452, 114311490, 114316137.
* Caffeate <=> Ferulate. S-Adenosyl-L-methionine + Caffeate <=> S-Adenosyl-L-homocysteine + Ferulate (R03366, EC 2.1.1.68). Catalysed by caffeic acid 3-O-methyltransferase / acetylserotonin O-methyltransferase / flavone 3'-O-methyltransferase: 114256533, 114258943, 114263502, 114279920, 114281109, 114289828, 114298482, 114299270, 114311917, 114318633, 114318652, 114318654, 114319246.
* Ferulate <=> Feruloyl-CoA. ATP + Ferulate + CoA <=> AMP + Diphosphate + Feruloyl-CoA (R02194, EC 6.2.1.12). Catalysed by 4-coumarate--CoA ligase: 114257011, 114273413, 114280551, ACOS5, 114304171, 114304798, 114311452, 114311490, 114316137.
* 5-Hydroxyferuloyl-CoA <=> 5-Hydroxyconiferaldehyde. 5-Hydroxyferuloyl-CoA + NADPH + H+ <=> 5-Hydroxyconiferaldehyde + CoA + NADP+ (R06569, EC 1.2.1.44). Catalysed by cinnamoyl-CoA reductase: 114260433, 114261673, CCR1, 114284668, 114296174.
* 5-Hydroxyconiferaldehyde <=> 5-Hydroxyconiferyl alcohol. 5-Hydroxyconiferaldehyde + NADPH + H+ <=> 5-Hydroxyconiferyl alcohol + NADP+ (R06570, EC 1.1.1.195). Catalysed by cinnamyl-alcohol dehydrogenase: 114256449, 114263509, 114265898, 114268134, 114272893, 114273393, 114274262, 114287901, 114295845, 114303812, 114310863, 114319730, 114319731, 114320204, 114320205, 114320208; cinnamyl-alcohol dehydrogenase: 114258465, 114296132.
* 5-Hydroxyconiferyl alcohol <=> Sinapyl alcohol. 5-Hydroxyconiferyl alcohol + S-Adenosyl-L-methionine <=> Sinapyl alcohol + S-Adenosyl-L-homocysteine (R06577, EC 2.1.1.68). Catalysed by caffeic acid 3-O-methyltransferase / acetylserotonin O-methyltransferase / flavone 3'-O-methyltransferase: 114256533, 114258943, 114263502, 114279920, 114281109, 114289828, 114298482, 114299270, 114311917, 114318633, 114318652, 114318654, 114319246.
* Sinapyl alcohol <=> Syringyl lignin (R03919, EC 1.11.1.7). Catalysed by peroxidase: 114255969, 114256137, 114256683, 114257999, 114258433, 114259057, 114259628, 114260459, 114261609, 114262260, 114262261, 114262263, 114262270, 114263231, 114264567, 114265084, 114266627, 114266633, 114266646, 114266648, 114266977, 114267042, 114268190, 114270444, 114270690, 114271792, 114271858, 114271859, 114271861, 114271900, 114271930, 114272408, 114273478, 114274880, 114276387, 114276592, 114277322, 114277407, 114278651, 114278652, 114278653, 114280051, 114281235, 114282326, 114282676, 114284786, 114286782, 114286783, 114286785, 114290073, 114290111, 114290716, 114291213, 114292633, 114292643, 114294658, 114297051, 114297580, 114297627, 114297632, 114299094, 114299915, 114301058, 114301193, 114301306, 114301386, 114305112, 114305603, 114305604, 114305605, 114305606, 114305607, 114306857, 114307561, 114308469, 114308652, 114309258, 114309410, 114309672, 114309748, 114310077, 114310100, 114310420, 114312357, 114312601, 114312782, 114313054, 114315272, 114315274, 114315515, 114316100, 114316753, 114316754, 114316921, 114317442, 114318050, 114318212, 114318213, 114318484, 114318718, 114318719, 114319239, 114319656, 114319657, 114320370, 114322843; peroxiredoxin 6: PER1 (114270655).
* 5-Hydroxyferuloyl-CoA <=> Sinapoyl-CoA. 5-Hydroxyferuloyl-CoA + S-Adenosyl-L-methionine <=> Sinapoyl-CoA + S-Adenosyl-L-homocysteine (R06578, EC 2.1.1.104). Catalysed by caffeoyl-CoA O-methyltransferase: 114263843, 114263845, 114265165, 114265740, 114268149, 114269434, 114275663, 114275665, 114288248, 114295542, 114304123.
* Feruloyl-CoA <=> 6-Hydroxyferuloyl-CoA. Feruloyl-CoA + 2-Oxoglutarate + Oxygen <=> 6-Hydroxyferuloyl-CoA + Succinate + CO2 (R11549, EC 1.14.11.61). Catalysed by feruloyl-CoA 6-hydroxylase: 114273986.
* Scopoletin <=> Scopolin. UDP-glucose + Scopoletin <=> UDP + Scopolin (R03594, EC 2.4.1.128). Catalysed by scopoletin glucosyltransferase: 114257689, 114265749, 114265752, 114278157, 114278832, 114323055.
* Scopoletin <=> Fraxetin. Scopoletin + 2-Oxoglutarate + Oxygen <=> Fraxetin + Succinate + CO2 (R12222, EC 1.14.11.60). Catalysed by scopoletin 8-hydroxylase: 114267034.
* Fraxetin <=> Sideretin. Fraxetin + [Reduced NADPH---hemoprotein reductase] + Oxygen <=> Sideretin + [Oxidized NADPH---hemoprotein reductase] + H2O (R12223, EC 1.14.14.164). Catalysed by fraxetin 5-hydroxylase: 114289226, 114302463, 114311935, 114311955.
* Ferulate <=> 5-Hydroxyferulic acid. Ferulate + NADPH + H+ + Oxygen <=> 5-Hydroxyferulic acid + NADP+ + H2O (R07440, EC 1.14.13.-). Catalysed by ferulate-5-hydroxylase: 114264873, 114296006, 114304830.
* 5-Hydroxyferulic acid <=> Sinapate. S-Adenosyl-L-methionine + 5-Hydroxyferulic acid <=> S-Adenosyl-L-homocysteine + Sinapate (R02379, EC 2.1.1.68). Catalysed by caffeic acid 3-O-methyltransferase / acetylserotonin O-methyltransferase / flavone 3'-O-methyltransferase: 114256533, 114258943, 114263502, 114279920, 114281109, 114289828, 114298482, 114299270, 114311917, 114318633, 114318652, 114318654, 114319246.
* Sinapate <=> Sinapoyl-CoA. ATP + Sinapate + CoA <=> AMP + Diphosphate + Sinapoyl-CoA (R02221, EC 6.2.1.12). Catalysed by 4-coumarate--CoA ligase: 114257011, 114273413, 114280551, ACOS5, 114304171, 114304798, 114311452, 114311490, 114316137.
* 5-Hydroxyferulic acid <=> 5-Hydroxyferuloyl-CoA. 5-Hydroxyferulic acid + CoA + ATP <=> 5-Hydroxyferuloyl-CoA + AMP + Diphosphate (R06583, EC 6.2.1.12). Catalysed by 4-coumarate--CoA ligase: 114257011, 114273413, 114280551, ACOS5, 114304171, 114304798, 114311452, 114311490, 114316137.
* L-Tyrosine <=> 3,4-Dihydroxy-L-phenylalanine. Oxygen + 2 L-Tyrosine <=> 2 3,4-Dihydroxy-L-phenylalanine (R00031, EC 1.10.3.1). Catalysed by polyphenol oxidase: 114267949, 114303710, 114323507.
* 3,4-Dihydroxy-L-phenylalanine <=> Dopamine. 3,4-Dihydroxy-L-phenylalanine <=> Dopamine + CO2 (R02080, EC 4.1.1.28). Catalysed by aromatic-L-amino-acid/L-tryptophan decarboxylase: 114271054, 114306345, 114317494.
* Dopamine <=> 3,4-Dihydroxyphenylacetaldehyde. Dopamine + H2O + Oxygen <=> 3,4-Dihydroxyphenylacetaldehyde + Ammonia + Hydrogen peroxide (R04300, EC 1.4.3.21). Catalysed by primary-amine oxidase: 114272241, 114283741, 114294351, 114305750, 114307720, 114307723, 114311861, 114313932, 114322945.
* L-Tyrosine <=> 3-(4-Hydroxyphenyl)pyruvate. L-Tyrosine + 2-Oxoglutarate <=> 3-(4-Hydroxyphenyl)pyruvate + L-Glutamate (R00734, EC 2.6.1.1, 2.6.1.5, 2.6.1.9). Catalysed by aspartate aminotransferase, chloroplastic: ASP5; tyrosine aminotransferase: TAT7, 114262236, 114269984, 114307352; histidinol-phosphate aminotransferase: 114269760, 114290029, 114322074; aspartate aminotransferase, cytoplasmic: ASP3; aspartate aminotransferase, mitochondrial: ASP1, 114272362; bifunctional aspartate aminotransferase and glutamate/aspartate-prephenate aminotransferase: 114279547, 114301446, 114314303, 114322129, 114322130.
* L-Tyrosine <=> Tyramine. L-Tyrosine <=> Tyramine + CO2 (R00736, EC 4.1.1.28). Catalysed by aromatic-L-amino-acid/L-tryptophan decarboxylase: 114271054, 114306345, 114317494.
* Caffeic aldehyde <=> Caffeoyl-CoA. Caffeic aldehyde + CoA + NADP+ <=> Caffeoyl-CoA + NADPH + H+ (R01941, EC 1.2.1.44). Catalysed by cinnamoyl-CoA reductase: 114260433, 114261673, CCR1, 114284668, 114296174.
* Caffeic aldehyde <=> Caffeyl alcohol. Caffeic aldehyde + NADPH + H+ <=> Caffeyl alcohol + NADP+ (R06571, EC 1.1.1.195). Catalysed by cinnamyl-alcohol dehydrogenase: 114256449, 114263509, 114265898, 114268134, 114272893, 114273393, 114274262, 114287901, 114295845, 114303812, 114310863, 114319730, 114319731, 114320204, 114320205, 114320208.
* Caffeyl alcohol <=> Coniferyl alcohol. Caffeyl alcohol + S-Adenosyl-L-methionine <=> Coniferyl alcohol + S-Adenosyl-L-homocysteine (R06575, EC 2.1.1.68). Catalysed by caffeic acid 3-O-methyltransferase / acetylserotonin O-methyltransferase / flavone 3'-O-methyltransferase: 114256533, 114258943, 114263502, 114279920, 114281109, 114289828, 114298482, 114299270, 114311917, 114318633, 114318652, 114318654, 114319246.
* Coniferyl alcohol <=> Coniferin. UDP-glucose + Coniferyl alcohol <=> UDP + Coniferin (R02594, EC 2.4.1.111). Catalysed by coniferyl-alcohol glucosyltransferase: 114281191, 114281192, 114281193, 114288708.
* Coniferyl alcohol <=> Guaiacyl lignin (R02596, EC 1.11.1.7). Catalysed by peroxidase: 114255969, 114256137, 114256683, 114257999, 114258433, 114259057, 114259628, 114260459, 114261609, 114262260, 114262261, 114262263, 114262270, 114263231, 114264567, 114265084, 114266627, 114266633, 114266646, 114266648, 114266977, 114267042, 114268190, 114270444, 114270690, 114271792, 114271858, 114271859, 114271861, 114271900, 114271930, 114272408, 114273478, 114274880, 114276387, 114276592, 114277322, 114277407, 114278651, 114278652, 114278653, 114280051, 114281235, 114282326, 114282676, 114284786, 114286782, 114286783, 114286785, 114290073, 114290111, 114290716, 114291213, 114292633, 114292643, 114294658, 114297051, 114297580, 114297627, 114297632, 114299094, 114299915, 114301058, 114301193, 114301306, 114301386, 114305112, 114305603, 114305604, 114305605, 114305606, 114305607, 114306857, 114307561, 114308469, 114308652, 114309258, 114309410, 114309672, 114309748, 114310077, 114310100, 114310420, 114312357, 114312601, 114312782, 114313054, 114315272, 114315274, 114315515, 114316100, 114316753, 114316754, 114316921, 114317442, 114318050, 114318212, 114318213, 114318484, 114318718, 114318719, 114319239, 114319656, 114319657, 114320370, 114322843; peroxiredoxin 6: PER1.
* Coniferyl alcohol <=> 5-Hydroxyconiferyl alcohol. Coniferyl alcohol + NADPH + H+ + Oxygen <=> 5-Hydroxyconiferyl alcohol + NADP+ + H2O (R06573, EC 1.14.13.-). Catalysed by ferulate-5-hydroxylase: 114264873, 114296006, 114304830.
* Caffeic aldehyde <=> Coniferyl aldehyde. Caffeic aldehyde + S-Adenosyl-L-methionine <=> Coniferyl aldehyde + S-Adenosyl-L-homocysteine (R06574, EC 2.1.1.68). Catalysed by caffeic acid 3-O-methyltransferase / acetylserotonin O-methyltransferase / flavone 3'-O-methyltransferase: 114256533, 114258943, 114263502, 114279920, 114281109, 114289828, 114298482, 114299270, 114311917, 114318633, 114318652, 114318654, 114319246.
* Coniferyl aldehyde <=> Ferulate. Coniferyl aldehyde + H2O + NAD+ <=> Ferulate + NADH + H+ (R05700, EC 1.2.1.68). Catalysed by coniferyl-aldehyde dehydrogenase: 114282311, 114282324, 114288093, 114319353.
* Coniferyl aldehyde <=> Ferulate. Coniferyl aldehyde + H2O + NADP+ <=> Ferulate + NADPH + H+ (R05701, EC 1.2.1.68). Catalysed by coniferyl-aldehyde dehydrogenase: 114282311, 114282324, 114288093, 114319353.
* 4-Coumaryl alcohol <=> 4-Hydroxycinnamyl alcohol 4-D-glucoside. UDP-glucose + 4-Coumaryl alcohol <=> UDP + 4-Hydroxycinnamyl alcohol 4-D-glucoside (R04005, EC 2.4.1.111). Catalysed by coniferyl-alcohol glucosyltransferase: 114281191, 114281192, 114281193, 114288708.
* 4-Coumaryl alcohol <=> p-Hydroxyphenyl lignin (R04007, EC 1.11.1.7). Catalysed by peroxidase: 114255969, 114256137, 114256683, 114257999, 114258433, 114259057, 114259628, 114260459, 114261609, 114262260, 114262261, 114262263, 114262270, 114263231, 114264567, 114265084, 114266627, 114266633, 114266646, 114266648, 114266977, 114267042, 114268190, 114270444, 114270690, 114271792, 114271858, 114271859, 114271861, 114271900, 114271930, 114272408, 114273478, 114274880, 114276387, 114276592, 114277322, 114277407, 114278651, 114278652, 114278653, 114280051, 114281235, 114282326, 114282676, 114284786, 114286782, 114286783, 114286785, 114290073, 114290111, 114290716, 114291213, 114292633, 114292643, 114294658, 114297051, 114297580, 114297627, 114297632, 114299094, 114299915, 114301058, 114301193, 114301306, 114301386, 114305112, 114305603, 114305604, 114305605, 114305606, 114305607, 114306857, 114307561, 114308469, 114308652, 114309258, 114309410, 114309672, 114309748, 114310077, 114310100, 114310420, 114312357, 114312601, 114312782, 114313054, 114315272, 114315274, 114315515, 114316100, 114316753, 114316754, 114316921, 114317442, 114318050, 114318212, 114318213, 114318484, 114318718, 114318719, 114319239, 114319656, 114319657, 114320370, 114322843; peroxiredoxin 6: PER1.
* 5-O-Caffeoylshikimic acid <=> Caffeate. 5-O-Caffeoylshikimic acid + H2O <=> Caffeate + Shikimate (R10701, EC 3.1.1.-). Catalysed by caffeoylshikimate esterase: LYSOPL2 (114267339), 114281388, 114283523, 114302378, 114303752, 114322411, 114323288.
* Sinapoyl aldehyde <=> Sinapoyl-CoA. Sinapoyl aldehyde + CoA + NADP+ <=> Sinapoyl-CoA + NADPH + H+ (R02220, EC 1.2.1.44). Catalysed by cinnamoyl-CoA reductase: 114260433, 114261673, CCR1, 114284668, 114296174.
* Sinapoyl aldehyde <=> Sinapate. Sinapoyl aldehyde + NAD+ + H2O <=> Sinapate + NADH + H+ (R07441, EC 1.2.1.68). Catalysed by coniferyl-aldehyde dehydrogenase: 114282311, 114282324, 114288093, 114319353.
* Sinapoyl aldehyde <=> Sinapate. Sinapoyl aldehyde + NADP+ + H2O <=> Sinapate + NADPH + H+ (R07442, EC 1.2.1.68). Catalysed by coniferyl-aldehyde dehydrogenase: 114282311, 114282324, 114288093, 114319353.
* Geranylgeranyl diphosphate <=> Phytyl diphosphate. Geranylgeranyl diphosphate + 3 H+ + 3 NADPH <=> Phytyl diphosphate + 3 NADP+ (R02063, EC 1.3.1.83). Catalysed by geranylgeranyl diphosphate/geranylgeranyl-bacteriochlorophyllide a reductase: 114315105.
* Geranylgeranyl diphosphate <=> all-trans-Nonaprenyl diphosphate. Geranylgeranyl diphosphate + 5 Isopentenyl diphosphate <=> all-trans-Nonaprenyl diphosphate + 5 Diphosphate (R09251, EC 2.5.1.85). Catalysed by all-trans-nonaprenyl-diphosphate synthase: 114274488, 114289614.
* Geranylgeranyl diphosphate <=> (E,E)-Geranyllinalool. Geranylgeranyl diphosphate + H2O <=> (E,E)-Geranyllinalool + Diphosphate (R10533, EC 4.2.3.144). Catalysed by geranyllinalool synthase: 114267916, 114295608, 114295609, 114318211.
* (E,E)-Geranyllinalool <=> (E,E)-4,8,12-Trimethyltrideca-1,3,7,11-tetraene. (E,E)-Geranyllinalool + [Reduced NADPH---hemoprotein reductase] + Oxygen <=> (E,E)-4,8,12-Trimethyltrideca-1,3,7,11-tetraene + But-3-en-2-one + [Oxidized NADPH---hemoprotein reductase] + 2 H2O (R10562, EC 1.14.14.58). Catalysed by trimethyltridecatetraene/dimethylnonatriene synthase: 114262550, 114265929, 114313174.
* ent-7alpha-Hydroxykaur-16-en-19-oic acid <=> 6beta,7beta-Dihydroxykaurenoic acid. ent-7alpha-Hydroxykaur-16-en-19-oic acid + [Reduced NADPH---hemoprotein reductase] + Oxygen <=> 6beta,7beta-Dihydroxykaurenoic acid + [Oxidized NADPH---hemoprotein reductase] + H2O (R06296, EC 1.14.14.107). Catalysed by ent-kaurenoic acid monooxygenase: 114264635, 114274344.
* all-trans-Neurosporene <=> beta-Zeacarotene (R04801, EC 5.5.1.19). Catalysed by lycopene beta-cyclase: 114276727.
* Dimethylallyl diphosphate <=> tRNA containing 6-isopentenyladenosine. Dimethylallyl diphosphate + tRNA adenine <=> Diphosphate + tRNA containing 6-isopentenyladenosine (R01122, EC 2.5.1.75). Catalysed by tRNA dimethylallyltransferase: IPT9 (114279254), IPT2 (114308810).
* cis-Zeatin <=> O-beta-D-Glucopyranosyl-cis-zeatin. UDP-glucose + cis-Zeatin <=> UDP + O-beta-D-Glucopyranosyl-cis-zeatin (R07260, EC 2.4.1.215). Catalysed by cis-zeatin O-glucosyltransferase: 114274363, 114278758, 114282279, 114299750, 114299752, 114312729, 114322274, 114322291, 114322292, 114322295, 114322307, 114322308, 114322309, 114322310, 114322311, 114322312, 114322317.
* Dimethylallyl diphosphate <=> N6-(delta2-Isopentenyl)-adenosine 5'-monophosphate. Dimethylallyl diphosphate + AMP <=> Diphosphate + N6-(delta2-Isopentenyl)-adenosine 5'-monophosphate (R04038, EC 2.5.1.27). Catalysed by adenylate dimethylallyltransferase (cytokinin synthase): 114257665, IPT3 (114270190), 114277550, 114295006, IPT1 (114302377), 114321062.
* N6-(delta2-Isopentenyl)-adenosine 5'-monophosphate <=> trans-Zeatin riboside monophosphate. N6-(delta2-Isopentenyl)-adenosine 5'-monophosphate + [Reduced NADPH---hemoprotein reductase] + Oxygen <=> trans-Zeatin riboside monophosphate + [Oxidized NADPH---hemoprotein reductase] + H2O (R08055). Catalysed by cytokinin trans-hydroxylase: 114261419, 114317518.
* Dihydrozeatin <=> Dihydrozeatin-O-glucoside. Dihydrozeatin + UDP-glucose <=> Dihydrozeatin-O-glucoside + UDP (R08076, EC 2.4.1.-). Catalysed by UDP-glucosyltransferase 73C: 114258999, 114263930, 114269189, 114281875, 114281876, 114288627, 114293263, 114296902, 114296903, 114301082, 114302836, 114306892, 114306894, 114306948, 114306949, 114312231.
* N6-(Delta2-Isopentenyl)-adenine <=> Adenine. N6-(Delta2-Isopentenyl)-adenine + H2O + Acceptor <=> Adenine + 3-Methyl-2-butenal + Reduced acceptor (R05708, EC 1.5.99.12). Catalysed by cytokinin dehydrogenase: 114256616, 114256695, 114278252, CKX1 (114286666), CKX5 (114292569), 114295033.
* Dimethylallyl diphosphate <=> Isopentenyladenosine-5'-triphosphate. Dimethylallyl diphosphate + ATP <=> Isopentenyladenosine-5'-triphosphate + Diphosphate (R08051, EC 2.5.1.112). Catalysed by adenylate dimethylallyltransferase (cytokinin synthase): 114257665, IPT3, 114277550, 114295006, IPT1, 114321062.
* Isopentenyladenosine-5'-triphosphate <=> trans-Zeatin riboside triphosphate. Isopentenyladenosine-5'-triphosphate + [Reduced NADPH---hemoprotein reductase] + Oxygen <=> trans-Zeatin riboside triphosphate + [Oxidized NADPH---hemoprotein reductase] + H2O (R08053). Catalysed by cytokinin trans-hydroxylase: 114261419, 114317518.
* Dimethylallyl diphosphate <=> Isoprene. Dimethylallyl diphosphate <=> Isoprene + Diphosphate (R08199, EC 4.2.3.27). Catalysed by isoprene synthase: 114259935, 114281498, 114295355.
* Dimethylallyl diphosphate <=> 1-Hydroxy-2-methyl-2-butenyl 4-diphosphate. Dimethylallyl diphosphate + 2 Oxidized ferredoxin + H2O <=> 1-Hydroxy-2-methyl-2-butenyl 4-diphosphate + 2 Reduced ferredoxin + 2 H+ (R08210, EC 1.17.7.4). Catalysed by 4-hydroxy-3-methylbut-2-en-1-yl diphosphate reductase: HDR.
* Menaquinone <=> Menaquinol. Menaquinone + H+ + NADH <=> Menaquinol + NAD+ (R02964, EC 1.6.5.2). Catalysed by NAD(P)H dehydrogenase (quinone): 114259601, 114279220, 114280892, 114287456, 114293783, 114307914, 114309867, 114323910.
* Phylloquinol <=> Phylloquinone. Phylloquinone + NADH + H+ <=> Phylloquinol + NAD+ (R03816, EC 1.6.5.2). Catalysed by NAD(P)H dehydrogenase (quinone): 114259601, 114279220, 114280892, 114287456, 114293783, 114307914, 114309867, 114323910.
* L-Glutamate <=> 2-Oxoglutarate. 2 L-Glutamate + NAD+ <=> L-Glutamine + 2-Oxoglutarate + NADH + H+ (R00093, EC 1.4.1.14). Catalysed by glutamate synthase (NADH): 114285508, 114310758.
* 2-Oxoglutarate <=> Succinyl-CoA. 2-Oxoglutarate + CoA + NAD+ <=> Succinyl-CoA + CO2 + NADH + H+ (R08549, EC 1.2.1.105). Catalysed by 2-oxoglutarate dehydrogenase E1 component: 114323437; dihydrolipoyl dehydrogenase: 114258636, 114277661, 114291759; 2-oxoglutarate dehydrogenase E2 component (dihydrolipoamide succinyltransferase): 114261644, 114278062, 114294075, 114308596.
* L-Glutamate <=> L-Glutamyl 5-phosphate. ATP + L-Glutamate <=> ADP + L-Glutamyl 5-phosphate (R00239, EC 2.7.2.11). Catalysed by delta-1-pyrroline-5-carboxylate synthetase: 114268389, 114297402.
* L-Glutamate <=> N-Acetyl-L-glutamate. Acetyl-CoA + L-Glutamate <=> CoA + N-Acetyl-L-glutamate (R00259, EC 2.3.1.1). Catalysed by glutamate N-acetyltransferase / amino-acid N-acetyltransferase: 114302570, 114306132; amino-acid N-acetyltransferase: 114270587, 114309740.
* N-Acetyl-L-glutamate <=> N-Acetyl-L-glutamate 5-phosphate. ATP + N-Acetyl-L-glutamate <=> ADP + N-Acetyl-L-glutamate 5-phosphate (R02649, EC 2.7.2.8). Catalysed by acetylglutamate kinase: NAGK (114311239).
* Uroporphyrinogen I <=> Coproporphyrinogen I. Uroporphyrinogen I <=> Coproporphyrinogen I + 4 CO2 (R04972, EC 4.1.1.37). Catalysed by uroporphyrinogen decarboxylase: HEME1, HEME2.
* Coproporphyrinogen III <=> Coproporphyrin III. Coproporphyrinogen III + 3 Oxygen <=> Coproporphyrin III + 3 Hydrogen peroxide (R04178, EC 1.3.3.15). Catalysed by protoporphyrinogen/coproporphyrinogen III oxidase: HEMG2, PPOX.
* Protoporphyrin <=> Magnesium protoporphyrin. ATP + Protoporphyrin + Magnesium cation + H2O <=> ADP + Orthophosphate + Magnesium protoporphyrin + 2 H+ (R03877, EC 6.6.1.1). Catalysed by magnesium chelatase subunit H: GUN5 (114271402); magnesium chelatase subunit D: 114262472, ALB1 (114288923); magnesium chelatase subunit I: 114282545.
* Magnesium protoporphyrin monomethyl ester <=> 13(1)-Hydroxy-magnesium-protoporphyrin IX 13-monomethyl ester. Magnesium protoporphyrin monomethyl ester + NADPH + H+ + Oxygen <=> 13(1)-Hydroxy-magnesium-protoporphyrin IX 13-monomethyl ester + NADP+ + H2O (R06265, EC 1.14.13.81). Catalysed by magnesium-protoporphyrin IX monomethyl ester (oxidative) cyclase: CRD1 (114272420).
* 13(1)-Hydroxy-magnesium-protoporphyrin IX 13-monomethyl ester <=> 13(1)-Oxo-magnesium-protoporphyrin IX 13-monomethyl ester. 13(1)-Hydroxy-magnesium-protoporphyrin IX 13-monomethyl ester + NADPH + H+ + Oxygen <=> 13(1)-Oxo-magnesium-protoporphyrin IX 13-monomethyl ester + NADP+ + 2 H2O (R06266, EC 1.14.13.81). Catalysed by magnesium-protoporphyrin IX monomethyl ester (oxidative) cyclase: CRD1.
* 13(1)-Oxo-magnesium-protoporphyrin IX 13-monomethyl ester <=> Divinylprotochlorophyllide. 13(1)-Oxo-magnesium-protoporphyrin IX 13-monomethyl ester + NADPH + H+ + Oxygen <=> Divinylprotochlorophyllide + NADP+ + 2 H2O (R06267, EC 1.14.13.81). Catalysed by magnesium-protoporphyrin IX monomethyl ester (oxidative) cyclase: CRD1.
* Heme <=> Heme O. Heme + H2O + trans,trans-Farnesyl diphosphate <=> Heme O + Diphosphate (R07411, EC 2.5.1.141). Catalysed by heme o synthase: COX10 (114295207).
* Heme O <=> Heme A. Heme O + H2O + 2 Acceptor <=> Heme A + 2 Reduced acceptor (R07412, EC 1.17.99.9). Catalysed by heme a synthase: COX15 (114308422).
* Heme <=> Biliverdin. Heme + 6 Reduced ferredoxin + 3 Oxygen + 6 H+ <=> Biliverdin + Fe2+ + CO + 6 Oxidized ferredoxin + 3 H2O (R11579, EC 1.14.15.20). Catalysed by heme oxygenase (biliverdin-producing, ferredoxin): TED4 (114273858), 114316101.
* 3-Phospho-D-glycerate <=> 3-Phospho-D-glyceroyl phosphate. ATP + 3-Phospho-D-glycerate <=> ADP + 3-Phospho-D-glyceroyl phosphate (R01512, EC 2.7.2.3). Catalysed by phosphoglycerate kinase: 114257071, 114257383, 114266044, 114266047.
* 3-Phospho-D-glycerate <=> 3-Phosphonooxypyruvate. 3-Phospho-D-glycerate + NAD+ <=> 3-Phosphonooxypyruvate + NADH + H+ (R01513, EC 1.1.1.95). Catalysed by D-3-phosphoglycerate dehydrogenase / 2-oxoglutarate reductase: 114267509, 114273384, 114273386, 114281781, 114311961, 114317477.
* L-Serine <=> Pyruvate. L-Serine <=> Pyruvate + Ammonia (R00220, EC 4.3.1.19). Catalysed by threonine dehydratase: OMR1 (114279786).
* L-Serine <=> O-Phospho-L-serine. O-Phospho-L-serine + H2O <=> L-Serine + Orthophosphate (R00582, EC 3.1.3.3). Catalysed by phosphoserine phosphatase: 114262904, 114323061.
* O-Phospho-L-serine <=> 3-Phosphonooxypyruvate. O-Phospho-L-serine + 2-Oxoglutarate <=> 3-Phosphonooxypyruvate + L-Glutamate (R04173, EC 2.6.1.52). Catalysed by phosphoserine aminotransferase: 114308277.
* L-Cystathionine <=> L-Homocysteine. L-Cystathionine + H2O <=> L-Homocysteine + Ammonia + Pyruvate (R01286, EC 4.4.1.13). Catalysed by cysteine-S-conjugate beta-lyase: CBL (114288297).
* 2-(2'-Methylthio)ethylmalic acid <=> 3-(2'-Methylthio)ethylmalic acid (R08620, EC 4.2.1.170). Catalysed by 3-isopropylmalate/(R)-2-methylmalate dehydratase large subunit: 114261229, 114312831.
* 2-Oxo-5-methylthiopentanoic acid <=> Homomethionine. 2-Oxo-5-methylthiopentanoic acid + L-Amino acid <=> Homomethionine + 2-Oxo acid (R08622, EC 2.6.1.-). Catalysed by branched-chain amino acid aminotransferase: 114261622, 114281259, 114298592, 114307861.
* 4-Methylthiobutylthiohydroximate <=> 3-Methylthiopropyl-desulfoglucosinolate. 4-Methylthiobutylthiohydroximate + UDP-glucose <=> 3-Methylthiopropyl-desulfoglucosinolate + UDP (R08668, EC 2.4.1.195). Catalysed by N-hydroxythioamide S-beta-glucosyltransferase: 114277682, 114277696, 114317770, 114320360, 114320373, UGT74B1.
* L-Homocysteine <=> L-Methionine. 5-Methyltetrahydropteroyltri-L-glutamate + L-Homocysteine <=> Tetrahydropteroyltri-L-glutamate + L-Methionine (R04405, EC 2.1.1.14). Catalysed by 5-methyltetrahydropteroyltriglutamate--homocysteine methyltransferase: 114259972, 114284145, 114314611.
* L-Homocysteine <=> L-Methionine. S-Methyl-L-methionine + L-Homocysteine <=> 2 L-Methionine (R11063, EC 2.1.1.10). Catalysed by homocysteine S-methyltransferase: 114273364, 114282185, 114288908, 114307024.
* 2-Phospho-D-glycerate <=> Phosphoenolpyruvate. 2-Phospho-D-glycerate <=> Phosphoenolpyruvate + H2O (R00658, EC 4.2.1.11). Catalysed by enolase 1/2/3: LOS2 (114262607), 114265667, 114274937, 114281324, 114281848, ENO1 (114296007), ENOC (114297323), 114297918.
* 2-Phospho-D-glycerate <=> 3-Phospho-D-glycerate (R01518, EC 5.4.2.11, 5.4.2.12). Catalysed by 2,3-bisphosphoglycerate-dependent phosphoglycerate mutase: 114270829, 114279412, 114287283; 2,3-bisphosphoglycerate-independent phosphoglycerate mutase: 114263388, 114279102, 114282809; 2,3-bisphosphoglycerate-dependent phosphoglycerate mutase: 114259688, 114271169.
* Ammonia <=> L-Glutamine. L-Glutamine + H2O <=> L-Glutamate + Ammonia (R00256, EC 6.3.5.5). Catalysed by carbamoyl-phosphate synthase large subunit: 114258116, 114262335.
* L-Proline <=> (S)-1-Pyrroline-5-carboxylate. L-Proline + NAD+ <=> (S)-1-Pyrroline-5-carboxylate + NADH + H+ (R01248, EC 1.5.1.2). Catalysed by pyrroline-5-carboxylate reductase: 114261261, 114276844, 114285694, P5CR (114312318).
* L-Proline <=> (S)-1-Pyrroline-5-carboxylate. L-Proline + NADP+ <=> (S)-1-Pyrroline-5-carboxylate + NADPH + H+ (R01251, EC 1.5.1.2). Catalysed by pyrroline-5-carboxylate reductase: 114261261, 114276844, 114285694, P5CR.
* L-Proline <=> (S)-1-Pyrroline-5-carboxylate. L-Proline + Quinone <=> (S)-1-Pyrroline-5-carboxylate + Hydroquinone (R01253, EC 1.5.5.2). Catalysed by proline dehydrogenase: 114307834, 114311057.
* ATP + Glycerol <=> ADP + sn-Glycerol 3-phosphate (R00847, EC 2.7.1.30). Catalysed by glycerol kinase: 114261529, 114270127.
* Links sn-Glycerol 3-phosphate and Glycerol. sn-Glycerol 3-phosphate + H2O <=> Glycerol + Orthophosphate (R00841, EC 3.1.3.21). Catalysed by (DL)-glycerol-3-phosphatase: GS1 (114285422).
* ADP <=> ATP. ATP + H2O <=> ADP + Orthophosphate (R00086, EC 3.6.1.15, 3.6.1.5). Catalysed by apyrase: 114270951, 114270952, 114275523, 114279892, 114314782; nucleoside-triphosphatase: 114308266; apyrase: 114258276.
* Links 1-Acylglycerol and Glycerol. 1-Acylglycerol + H2O <=> Glycerol + Fatty acid (R01351, EC 3.1.1.23). Catalysed by acylglycerol lipase: 114270418, 114274768, 114280802, 114291599.
* Links Glycerol and D-Glyceraldehyde. Glycerol + NAD+ <=> D-Glyceraldehyde + NADH + H+ (R01036, EC 1.1.1.21). Catalysed by aldehyde reductase: 114274852.
* Links D-Glyceraldehyde and D-Glycerate. D-Glyceraldehyde + NAD+ + H2O <=> D-Glycerate + NADH + H+ (R01752, EC 1.2.1.3). Catalysed by aldehyde dehydrogenase (NAD+): 114262334, ALDH22A1, ALDH3F1, 114265516, 114267533, 114280942, 114288457, 114290431, 114298736, 114318501; aldehyde dehydrogenase family 7 member A1: ALDH7B4.
* Links Triacylglycerol and 1,2-Diacyl-sn-glycerol. Triacylglycerol + H2O <=> 1,2-Diacyl-sn-glycerol + Fatty acid (R02250, EC 3.1.1.3). Catalysed by TAG lipase / steryl ester hydrolase / phospholipase A2 / LPA acyltransferase: 114284109, 114288695.
* 1,2-Diacyl-sn-glycerol <=> Phosphatidate. Phosphatidate + H2O <=> 1,2-Diacyl-sn-glycerol + Orthophosphate (R02239, EC 3.1.3.4). Catalysed by phosphatidate phosphatase LPIN: 114270325, PAH1 (114297496), 114319595; diacylglycerol diphosphate phosphatase / phosphatidate phosphatase: 114274009, 114284397, 114292422, 114293158, 114293159.
* Phosphatidylserine <=> Phosphatidylethanolamine. Phosphatidylserine <=> Phosphatidylethanolamine + CO2 (R02055, EC 4.1.1.65). Catalysed by phosphatidylserine decarboxylase: PSD1 (114270726), 114305065, 114309859.
* Phosphatidylethanolamine <=> Phosphatidate. Phosphatidylethanolamine + H2O <=> Ethanolamine + Phosphatidate (R02051, EC 3.1.4.4). Catalysed by phospholipase D1/2: 114260536, 114262817, 114263591, 114264043, 114271218, 114273557, 114273855, 114274759, 114277366, 114285002, 114289085, 114289086, 114289091, 114306314, PLDEPSILON (114309749), 114317218, 114319039, 114320678; phospholipase D3/4: 114304468.
* Phosphatidate <=> CDP-diacylglycerol. CTP + Phosphatidate <=> Diphosphate + CDP-diacylglycerol (R01799, EC 2.7.7.41). Catalysed by phosphatidate cytidylyltransferase: 114258118, CDS5 (114282255), 114303847.
* Phosphatidylcholine <=> Phosphatidate. Phosphatidylcholine + H2O <=> Phosphatidate + Choline (R01310, EC 3.1.4.4). Catalysed by phospholipase D1/2: 114260536, 114262817, 114263591, 114264043, 114271218, 114273557, 114273855, 114274759, 114277366, 114285002, 114289085, 114289086, 114289091, 114306314, PLDEPSILON, 114317218, 114319039, 114320678; phospholipase D3/4: 114304468.
* Phosphatidate <=> 1-Acyl-sn-glycerol 3-phosphate. Phosphatidate + CoA <=> 1-Acyl-sn-glycerol 3-phosphate + Acyl-CoA (R02241, EC 2.3.1.51). Catalysed by 1-acyl-sn-glycerol-3-phosphate acyltransferase: 114258185, ATS2 (114301173); lysocardiolipin and lysophospholipid acyltransferase: LPAT5 (114314692), LPAT4 (114318041); lysophospholipid acyltransferase: 114273063; lysophosphatidic acid acyltransferase / lysophosphatidylinositol acyltransferase: 114265514, 114312754, 114312755; TAG lipase / steryl ester hydrolase / phospholipase A2 / LPA acyltransferase: 114284109, 114288695.
* Phosphatidylcholine <=> 1,2-Diacyl-sn-glycerol. Phosphatidylcholine + H2O <=> 1,2-Diacyl-sn-glycerol + Choline phosphate (R01312, EC 3.1.4.3). Catalysed by phospholipase C: 114298546, 114298550, NPC1 (114302780), 114321196, 114323216, NPC6 (114323294).
* 1,2-Diacyl-sn-glycerol <=> Phosphatidate. ATP + 1,2-Diacyl-sn-glycerol <=> ADP + Phosphatidate (R02240, EC 2.7.1.107). Catalysed by diacylglycerol kinase (ATP): DGK2 (114265554), DGK5 (114271056), 114274617, 114280728, DGK4 (114300889), 114310478, 114319787.
* Links 1,2-Diacyl-sn-glycerol and Triacylglycerol. Phospholipid + 1,2-Diacyl-sn-glycerol <=> Lysophospholipid + Triacylglycerol (R05333, EC 2.3.1.158). Catalysed by phospholipid:diacylglycerol acyltransferase: 114270756, 114276665, 114291097, 114296637.
* Links Triacylglycerol and 1,2-Diacyl-sn-glycerol. Triacylglycerol + CoA <=> 1,2-Diacyl-sn-glycerol + Acyl-CoA (R02251, EC 2.3.1.20). Catalysed by diacylglycerol O-acyltransferase 1: 114276617; diacylglycerol O-acyltransferase 2, plant: 114266040, 114278842; diacylglycerol O-acyltransferase 3, plant: DGAT3 (114287448); diacylglycerol/phytol O-acyltransferase: PES1 (114311335), 114311655.
* Links 1,2-Diacyl-sn-glycerol and Sulfoquinovosyldiacylglycerol. UDP-6-sulfoquinovose + 1,2-Diacyl-sn-glycerol <=> Sulfoquinovosyldiacylglycerol + UDP (R06867). Catalysed by sulfoquinovosyltransferase: 114261631, 114314043, 114320518, 114320649, 114320759.
* Phosphatidylcholine <=> (9Z,12Z,15Z)-Octadecatrienoic acid. Phosphatidylcholine + H2O <=> 1-Acyl-sn-glycero-3-phosphocholine + (9Z,12Z,15Z)-Octadecatrienoic acid (R07859, EC 3.1.1.4). Catalysed by secretory phospholipase A2: 114259842, 114259844, PLA2-ALPHA (114286381); TAG lipase / steryl ester hydrolase / phospholipase A2 / LPA acyltransferase: 114284109, 114288695.
* Phosphatidylcholine <=> (9Z,12Z,15Z)-Octadecatrienoic acid. Phosphatidylcholine + H2O <=> 2-Acyl-sn-glycero-3-phosphocholine + (9Z,12Z,15Z)-Octadecatrienoic acid (R07860, EC 3.1.1.32). Catalysed by phospholipase A1: 114268993, 114313494, 114322821; phospholipase A1: 114258083, LCAT3 (114258611), 114295158.
